Bordetella_SEED_model (YongNie-PKU/GSMM-models): Cysteine and methionine metabolism
Organism: an organism or community that the file does not name
18 reactions and 38 genes.
The model file names no subsystems; reactions are grouped by the subsystem or pathway that their identifiers have in BiGG, VMH, KEGG or MetaCyc, so a group may be only a fragment of its pathway.

1. acetyl CoA L serine O acetyltransferase, EC 2.3.1.30
   Acetyl-CoA + L-Serine => CoA + O-Acetyl-L-serine  (cytosol_0)
   Genes: ASC65652.1 or ASC66647.1

2. O3 acetyl L serine hydrogen sulfide 2 amino 2 carboxyethyltransferase, EC 2.5.1.47, 2.5.1.65
   H2S + O-Acetyl-L-serine => Acetate + L-Cysteine  (cytosol_0)
   Genes: ASC63154.1

3. L Cysteine hydrogen sulfide lyase deaminating pyruvate forming, EC 4.1.99.1, 4.4.1.1, 4.4.1.28
   H2O + L-Cysteine => NH3 + Pyruvate + H+ + H2S  (cytosol_0)
   Genes: ASC64716.1 or ASC67902.1 or ASC64548.1

4. 3-Mercaptopyruvate:cyanide sulfurtransferase, EC 2.8.1.2
   Sulfite + Mercaptopyruvate <=> Pyruvate + H2S2O3  (cytosol_0)
   Genes: ASC66000.1

5. 3-sulfolactate bisulfite-lyase, EC 4.4.1.24
   3-Sulfolactate <=> Pyruvate + Sulfite  (cytosol_0)
   Genes: ASC68702.1 or ASC63878.1 or ASC65218.1

6. O acetyl L homoserine acetate lyase L homocysteine forming
   H2S2O3 + O-Acetyl-L-homoserine + trdrd => Acetate + H+ + Sulfite + Homocysteine + trdox  (cytosol_0)
   Genes: ASC62957.1 or ASC67934.1

7. 5 Methyltetrahydropteroyltri L glutamate L homocysteine S methyltransferase, EC 2.1.1.14
   Homocysteine + 5-Methyltetrahydropteroyltri-L-glutamate <=> L-Methionine + Tetrahydropteroyltri-L-glutamate  (cytosol_0)
   Genes: ASC67804.1 or ASC67801.1 or ASC63024.1

8. ATP L methionine S adenosyltransferase, EC 2.5.1.6
   H2O + ATP + L-Methionine => Phosphate + PPi + S-Adenosyl-L-methionine + H+  (cytosol_0)
   Genes: ASC64905.1

9. S adenosyl L methionine carboxy lyase 5 deoxy 5 adenosyl3 aminopropylmethylsulfonium forming, EC 4.1.1.50
   S-Adenosyl-L-methionine + H+ => CO2 + S-Adenosylmethioninamine  (cytosol_0)
   Genes: ASC66733.1

10. S-Adenosylmethioninamine:putrescine 3-aminopropyltransferase, EC 2.5.1.16
   Putrescine + S-Adenosylmethioninamine => H+ + 5-Methylthioadenosine + Spermidine  (cytosol_0)
   Genes: ASC63175.1 or ASC66730.1 or ASC68526.1

11. Methylthioadenosine methylthioribohydrolase, EC 3.2.2.16, 3.2.2.9
   H2O + 5-Methylthioadenosine <=> Adenine + 5-Methylthio-D-ribose  (cytosol_0)
   Genes: ASC65523.1 and ASC65523.1

12. S-Adenosyl-L-homocysteine homocysteinylribohydrolase, EC 3.2.2.9
   H2O + S-Adenosyl-homocysteine <=> Adenine + S-Ribosylhomocysteine  (cytosol_0)
   Genes: ASC65523.1 and ASC65523.1

13. 5-Methyltetrahydrofolate:L-homocysteine S-methyltransferase, EC 2.1.1.13
   Homocysteine + 5-Methyltetrahydrofolate <=> L-Methionine + Tetrahydrofolate  (cytosol_0)
   Genes: ASC64229.1

14. S-Adenosyl-L-homocysteine hydrolase, EC 3.3.1.1
   H2O + S-Adenosyl-homocysteine <=> Homocysteine + Adenosine  (cytosol_0)
   Genes: (ASC64922.1 or ASC67970.1) or (ASC64158.1 or ASC66874.1 or ASC63785.1 or ASC67188.1)

15. O4 succinyl L homoserine hydrogen sulfide S 3 amino 3 carboxypropyltransferase, EC 2.5.1.-, 2.5.1.48
   H2S + O-Succinyl-L-homoserine => Succinate + Homocysteine  (cytosol_0)
   Genes: ASC62957.1 or ASC67934.1

16. O acetyl L homoserine hydrogen sulfide S 3 amino 3 carboxypropyltransferase, EC 2.5.1.49, 4.2.99.10
   H2S + O-Acetyl-L-homoserine => Acetate + Homocysteine  (cytosol_0)
   Genes: ASC62957.1 or ASC67934.1

17. Acetyl-CoA:L-homoserine O-acetyltransferase, EC 2.3.1.31
   Acetyl-CoA + L-Homoserine => CoA + O-Acetyl-L-homoserine  (cytosol_0)
   Genes: ASC64259.1 or ASC64184.1

18. 3-Mercaptolactate:NAD+ oxidoreductase, EC 1.1.1.27
   NAD + 3-Mercaptolactate <=> NADH + H+ + Mercaptopyruvate  (cytosol_0)
   Genes: ASC67911.1 or ASC67109.1 or ASC65280.1 or ASC63562.1 or ASC66506.1 or ASC64654.1 or ASC67195.1 or ASC67670.1